AGORA2 Bacillus mycoides VDM022: Galactose metabolism
Organism: Bacillus mycoides VDM022
7 reactions and 21 genes.

reaction | equation | compartment | EC | gene rule | PMID
DDPGALA: 2-dehydro-3-deoxy-6-phosphogalactonate aldolase | 2-Dehydro-3-deoxy-D-galactonate 6-phosphate <-> Glyceraldehyde 3-phosphate + Pyruvate | cytosol | 4.1.2.21 | IKM_RS00025 or WP_000532256.1 or WP_002184431.1 | -
GALT: Galactose-1-Phosphate Uridylyltransferase | D-galactopyranose 1-phosphate + proton + UTP <-> Diphosphate + UDP-D-galactose(2-) | cytosol | 2.7.7.10, 2.7.7.64 | IKM_RS27275 | -
UDPG4E: UDPglucose 4-Epimerase | UDPglucose <-> UDP-D-galactose(2-) | cytosol | 5.1.3.2 | WP_002125175.1 or IKM_RS10795 or IKM_RS20890 or IKM_RS09040 or IKM_RS00515 or WP_002086991.1 or WP_002184448.1 or IKM_RS01645 | -
GALU: UTP-Glucose-1-Phosphate Uridylyltransferase | D-Glucose 1-phosphate + proton + UTP <-> Diphosphate + UDPglucose | cytosol | 2.7.7.9 | WP_002184560.1 or WP_002015869.1 or IKM_RS03180 or IKM_RS01405 or IKM_RS01575 or WP_002184596.1 | -
KLGH: 3-Ketolactose galactohydrolase | 3-Ketolactose + Water <-> 3-Keto-beta-D-galactose + beta D-glucose | cytosol | - | IKM_RS23240 or IKM_RS26500 | -
LACZ: b-galactosidase | Water + Lactose -> D-Galactose + D-glucose | cytosol | 3.2.1.23 | (IKM_RS26500 or IKM_RS23240) or (IKM_RS23240 or IKM_RS26500) | -
LHAH: 1,4-Lactone hydroxyacylhydrolase | 1,4-Lactone + Water <-> 4-Hydroxyacid + proton | cytosol | - | WP_002009665.1 | -